Flavonoid, isoflavonoid, and polyphenol metabolism in Escherichia coli 3 2608
Subsystem of AGORA2 Escherichia coli 3 2608, a genome-scale metabolic model of Escherichia coli 3 2608, version 2.01. It holds 23 reactions and 21 genes.

reaction | equation | compartment | EC | gene rule | PMID
AMZMT: S-Adenosyl-L-methionine:zymosterol C-methyltransferase | S-Adenosyl-L-methionine + zymosterol <=> S-Adenosyl-L-homocysteine + Fecosterol + proton | cytosol | - | WP_000816232.1 or EC32608_RS14200 | -
CARTNLMT: S-Adenosyl-L-methionine: Cycloartenol Methyltransferase | S-Adenosyl-L-methionine + Cycloartenol <=> 24-Methylenecycloartanol + S-Adenosyl-L-homocysteine + proton | cytosol | - | WP_000816232.1 or EC32608_RS14200 | -
CCLYSMT: S-Adenosyl-L-methionine:cytochrome-c-L-lysine N6-methyltransferase | Protein N6,N6-dimethyl-L-lysine + S-Adenosyl-L-methionine <=> Protein N6,N6,N6-trimethyl-L-lysine + S-Adenosyl-L-homocysteine | cytosol | - | EC32608_RS17245 | -
CLYSMT: S-Adenosyl-L-methionine:calmodulin-L-lysine N6-methyltransferase | S-Adenosyl-L-methionine + Calmodulin L-lysine <=> S-Adenosyl-L-homocysteine + Calmodulin N6-methyl-L-lysine + proton | cytosol | - | EC32608_RS17245 | -
MDHHTMT: S-adenosyl-L-methionine:16-methoxy-2,3-dihydro-3-hydroxytabersonine N-methyltransferase | 16-Methoxy-2,3-dihydro-3-hydroxytabersonine + S-Adenosyl-L-methionine <=> S-Adenosyl-L-homocysteine + Deacetoxyvindoline + proton | cytosol | - | EC32608_RS04855 or WP_000805455.1 | -
SMTHFMT: S-Adenosyl-L-methionine:5,7,4-trihydroxyflavone 4-O-methyltransferase | S-Adenosyl-L-methionine + Apigenin <=> Acacetin + S-Adenosyl-L-homocysteine + proton | cytosol | - | EC32608_RS20450 or WP_000098911.1 | -
HCCOAHCLT: hydroxycinnamoyl-CoA:anthocyanidin 3,5-diglucoside 5-O-glucoside-6-O-hydroxycinnamoyltransferase | Caffeoyl-CoA + Pelargonidin 3,5-di-beta-D-glucoside <=> Coenzyme A + proton + Pelargonidin 3-glucoside 5-caffeoylglucoside | cytosol | - | EC32608_RS09175 | -
HCCOAHCMLT: hydroxycinnamoyl-CoA:anthocyanidin 3,5-diglucoside 5-O-glucoside-6-O-hydroxycinnamoyltransferase | Caffeoyl-CoA + Delphinidin 3,5-diglucoside <=> Coenzyme A + Delphinidin 3-glucoside 5-caffoyl-glucoside + proton | cytosol | - | EC32608_RS09175 | -
HCCOAHCT: hydroxycinnamoyl-CoA:anthocyanidin 3,5-diglucoside 5-O-glucoside-6-O-hydroxycinnamoyltransferase | 4-coumaroyl-CoA(4-) + Pelargonidin 3,5-di-beta-D-glucoside <=> Pelargonidin 3-O-beta-D-glucoside 5-O-(6-coumaroyl-beta-D-glucoside) + Coenzyme A | cytosol | - | EC32608_RS09175 | -
HCLCOAHCT: hydroxycinnamoyl-CoA:anthocyanidin 3,5-diglucoside 5-O-glucoside-6-O-hydroxycinnamoyltransferase | 4-coumaroyl-CoA(4-) + Delphinidin 3,5-diglucoside <=> Delphinidin 3-O-beta-D-glucoside 5-O-(6-coumaroyl-beta-D-glucoside) + Coenzyme A | cytosol | - | EC32608_RS09175 | -
HCMLCOAHCLT: hydroxycinnamoyl-CoA:anthocyanidin 3,5-diglucoside 5-O-glucoside-6-O-hydroxycinnamoyltransferase | Caffeoyl-CoA + Cyanin <=> Cyanidin 3-glucoside 5-caffeoylglucoside + Coenzyme A + proton | cytosol | - | EC32608_RS09175 | -
HCMLCOAHCT: hydroxycinnamoyl-CoA:anthocyanidin 3,5-diglucoside 5-O-glucoside-6-O-hydroxycinnamoyltransferase | 4-coumaroyl-CoA(4-) + Cyanin <=> Cyanidin 3-O-beta-D-glucoside 5-O-(6-coumaroyl-beta-D-glucoside) + Coenzyme A | cytosol | - | EC32608_RS09175 | -
KVTNHHL: Kievitone-hydrate hydro-lyase | Kievitone hydrate <=> Water + Kievitone | cytosol | - | EC32608_RS22335 | -
MBFRLAAH: 4-Methylumbelliferyl-acetate acylhydrolase | 4-Methylumbelliferyl acetate + Water <=> Acetate + proton + Hymecromone | cytosol | - | EC32608_RS03245 or WP_000801832.1 | -
MCOAMT: Malonyl-CoA:anthranilate N-malonyltransferase | anthranilate + Malonyl-CoA <=> Coenzyme A + N-Malonylanthranilate | cytosol | - | WP_001186650.1 or EC32608_RS04710 | -
MNDLTOR: (R)-mandelate:NAD+ 2-oxidoreductase | Nicotinamide adenine dinucleotide + (R)-Mandelate <=> Benzoylformate + proton + Nicotinamide adenine dinucleotide - reduced | cytosol | - | EC32608_RS10735 or WP_000799956.1 or WP_001289165.1 | -
QRCTNOR: quercetin:oxygen 2,3-oxidoreductase (decyclizing) | O2 + Quercetin <=> 2-Protocatechoylphloroglucinolcarboxylate + carbon monoxide | cytosol | - | WP_000639811.1 | -
RCTRNLOR: (R)-(+)-Citronellal:NAD+ Oxidoreductase | Water + Nicotinamide adenine dinucleotide + (R)-(+)-Citronellal <=> Citronellate + 2 proton + Nicotinamide adenine dinucleotide - reduced | cytosol | - | WP_001289165.1 or EC32608_RS10735 or WP_000799956.1 | -
SCTRNLOR: (S)-(-)-Citronellal:NAD+ Oxidoreductase | Water + Nicotinamide adenine dinucleotide + (S)-3,7-Dimethyloct-6-enal <=> Citronellate + 2 proton + Nicotinamide adenine dinucleotide - reduced | cytosol | - | EC32608_RS10735 or WP_000799956.1 or WP_001289165.1 | -
TMCOR: thiomorpholine-3-carboxylate:NADP+ 5,6-oxidoreductase | Nicotinamide adenine dinucleotide phosphate + Thiomorpholine 3-carboxylate <=> 3,4-Dehydrothiomorpholine-3-carboxylate + proton + Nicotinamide adenine dinucleotide phosphate - reduced | cytosol | - | WP_001028095.1 or EC32608_RS25010 | -
TMRPNCOR: thiomorpholine-3-carboxylate:NAD+ 5,6-oxidoreductase | Nicotinamide adenine dinucleotide + Thiomorpholine 3-carboxylate <=> 3,4-Dehydrothiomorpholine-3-carboxylate + proton + Nicotinamide adenine dinucleotide - reduced | cytosol | - | WP_001028095.1 or EC32608_RS25010 | -
VXNTHNNI: violaxanthin-neoxanthin isomerase (epoxide-opening) | Violaxanthin <=> Neoxanthin | cytosol | - | EC32608_RS05520 or EC32608_RS01800 | -
VXTHNNXI: violaxanthin-neoxanthin isomerase (epoxide-opening) | 9-cis-Neoxanthin <=> 9-cis-Violaxanthin | cytosol | - | EC32608_RS01800 or EC32608_RS05520 | -

Genes: WP_000816232.1, EC32608_RS14200, EC32608_RS17245, EC32608_RS09175, EC32608_RS22335, EC32608_RS03245, WP_000801832.1, WP_001186650.1, EC32608_RS04710, EC32608_RS04855, WP_000805455.1, EC32608_RS10735, WP_000799956.1, WP_001289165.1, WP_000639811.1, EC32608_RS20450, WP_000098911.1, WP_001028095.1, EC32608_RS25010, EC32608_RS05520, EC32608_RS01800